One subsystem of Gut microbiome atlas model msp_1456c, a genome-scale metabolic model of Porphyromonas endodontalis (metagenomic species pangenome msp_1456c): 15 reactions.
The model file names no subsystems; reactions are grouped by the subsystem or pathway that their identifiers have in BiGG, VMH, KEGG or MetaCyc, so a group may be only a fragment of its pathway.

reaction | equation | compartment | EC | gene rule | PMID
5,6,7,8-Tetrahydrofolate:NAD+ oxidoreductase | NADH + H+ + Dihydrofolate => NAD + Tetrahydrofolate | cytosol | 1.5.1.3 | - | -
Formate:tetrahydrofolate ligase (ADP-forming) | ATP + Formate + Tetrahydrofolate => ADP + Phosphate + 10-Formyltetrahydrofolate | cytosol | 3.5.4.9, 6.3.4.3 | - | -
5,10-Methenyltetrahydrofolate 5-hydrolase(decyclizing) | H2O + 5-10-Methenyltetrahydrofolate <=> H+ + 10-Formyltetrahydrofolate | cytosol | 3.5.4.9, 6.3.4.3 | - | -
dihydrofolate reductase | 2 NADP + Tetrahydrofolate => 2 NADPH + 2 H+ + Folate | cytosol | 1.5.1.3 | - | -
5,6,7,8-Tetrahydrofolate:NAD+ oxidoreductase | 2 NAD + Tetrahydrofolate <=> 2 NADH + 2 H+ + Folate | cytosol | 1.5.1.3 | - | -
5,6,7,8-Tetrahydrofolate:NADP+ oxidoreductase | NADPH + H+ + Dihydrofolate => NADP + Tetrahydrofolate | cytosol | 1.5.1.3 | - | -
5,10-methylenetetrahydrofolate:NADP+ oxidoreductase | NADP + 5-10-Methylenetetrahydrofolate <=> NADPH + 5-10-Methenyltetrahydrofolate | cytosol | 1.5.1.5 | - | -
S-Aminomethyldihydrolipoylprotein:(6S)-tetrahydrofolate | H2O + 5-10-Methenyltetrahydrofolate <=> H+ + 5-Formyltetrahydrofolate | cytosol | 2.1.2.10 | - | -
5-Formyltetrahydrofolate cyclo-ligase (ADP-forming) | ATP + 5-Formyltetrahydrofolate => ADP + Phosphate + 5-10-Methenyltetrahydrofolate | cytosol | 6.3.3.2 | - | -
rxn03005 | H2O + 5-10-Methenyltetrahydrofolate + GAR => 2 H+ + Tetrahydrofolate + N-Formyl-GAR | cytosol | 2.1.2.2 | - | -
5-Formyltetrahydrofolate:L-glutamate N-formiminotransferase | L-Glutamate + 5-Formyltetrahydrofolate => H+ + Tetrahydrofolate + N-Formyl-L-glutamate | cytosol | 2.1.2.5 | - | -
Dihydrofolate:NAD+ oxidoreductase | NAD + Dihydrofolate => NADH + H+ + Folate | cytosol | 1.5.1.3 | - | -
Dihydrofolate:NADP+ oxidoreductase | NADP + Dihydrofolate => NADPH + H+ + Folate | cytosol | 1.5.1.3 | - | -
5-Formiminotetrahydrofolate ammonia-lyase (cyclizing) | 2 H+ + 5-Formiminotetrahydrofolate => NH3 + 5-10-Methenyltetrahydrofolate | cytosol | 4.3.1.4 | - | -
5-methyltetrahydrofolate:NAD+ oxidoreductase | NADH + H+ + 5-10-Methylenetetrahydrofolate => NAD + 5-Methyltetrahydrofolate | cytosol | 1.5.1.20 | - | -

Subsystem: One carbon pool by folate